A KEGG organism pathway
Organism: Xiphophorus hellerii (green swordtail) (Eukaryotes > Animals > Fishes > other Teleostei)
Projected from a reference pathway through KEGG orthologs, so not all of it need apply to this organism.

Reaction sequence 1
1) Glycerone phosphate <=> D-Glyceraldehyde 3-phosphate. D-Glyceraldehyde 3-phosphate <=> Glycerone phosphate (R01015, EC 5.3.1.1). Catalysed by triosephosphate isomerase (TIM): tpi1b (116717606), 116731103.
2) D-Glyceraldehyde 3-phosphate <=> 3-Phospho-D-glyceroyl phosphate. D-Glyceraldehyde 3-phosphate + Orthophosphate + NAD+ <=> 3-Phospho-D-glyceroyl phosphate + NADH + H+ (R01061, EC 1.2.1.12). Catalysed by glyceraldehyde 3-phosphate dehydrogenase (phosphorylating): gapdh (116717134), 116731719.
3) 3-Phospho-D-glyceroyl phosphate <=> 3-Phospho-D-glycerate. ATP + 3-Phospho-D-glycerate <=> ADP + 3-Phospho-D-glyceroyl phosphate (R01512, EC 2.7.2.3). Catalysed by phosphoglycerate kinase: pgk1 (116728313).
4) 3-Phospho-D-glycerate <=> 2-Phospho-D-glycerate. 2-Phospho-D-glycerate <=> 3-Phospho-D-glycerate (R01518, EC 5.4.2.11). Catalysed by 2,3-bisphosphoglycerate-dependent phosphoglycerate mutase: 116713633, pgam1b (116720543), pgam2 (116725000).
5) 2-Phospho-D-glycerate <=> Phosphoenolpyruvate. 2-Phospho-D-glycerate <=> Phosphoenolpyruvate + H2O (R00658, EC 4.2.1.11). Catalysed by enolase 1/2/3: eno1b (116709910), eno2 (116717435), eno1a (116726128), 116731102, eno3 (116732020), 116734008; enolase 4: eno4 (116712743).
6) Phosphoenolpyruvate => Pyruvate. ATP + Pyruvate <=> ADP + Phosphoenolpyruvate (R00200, EC 2.7.1.40). Catalysed by pyruvate kinase: 116709970, pklr (116714073), pkma (116718057).

Reaction sequence 2
1) Ammonia => Carbamoyl phosphate. 2 ATP + Ammonia + CO2 + H2O <=> 2 ADP + Orthophosphate + Carbamoyl phosphate (R00149, EC 6.3.4.16). Catalysed by carbamoyl-phosphate synthase (ammonia): cps1 (116723745).
2) Carbamoyl phosphate + L-Ornithine => L-Citrulline. Carbamoyl phosphate + L-Ornithine <=> Orthophosphate + L-Citrulline (R01398, EC 2.1.3.3). Catalysed by ornithine carbamoyltransferase: otc (116723723).
3) L-Citrulline + L-Aspartate => N-(L-Arginino)succinate. ATP + L-Citrulline + L-Aspartate <=> AMP + Diphosphate + N-(L-Arginino)succinate (R01954, EC 6.3.4.5). Catalysed by argininosuccinate synthase: ass1 (116724981).
4) N-(L-Arginino)succinate => L-Arginine + Fumarate. N-(L-Arginino)succinate <=> Fumarate + L-Arginine (R01086, EC 4.3.2.1). Catalysed by argininosuccinate lyase: asl (116728984).
5) L-Arginine => L-Ornithine + Urea. L-Arginine + H2O <=> L-Ornithine + Urea (R00551, EC 3.5.3.1). Catalysed by arginase: arg2 (116709133), arg1 (116727730).

Reaction sequence 3
1) D-Fructose 6-phosphate + D-Glyceraldehyde 3-phosphate <=> D-Erythrose 4-phosphate + D-Xylulose 5-phosphate (R01067, EC 2.2.1.1). Catalysed by transketolase: tkta (116710548), tkt (116725120), tktb (116727749).
2) D-Erythrose 4-phosphate + D-Fructose 6-phosphate <=> Sedoheptulose 7-phosphate + D-Glyceraldehyde 3-phosphate. Sedoheptulose 7-phosphate + D-Glyceraldehyde 3-phosphate <=> D-Erythrose 4-phosphate + D-Fructose 6-phosphate (R08575, EC 2.2.1.2). Catalysed by transaldolase: taldo1 (116718601).
3) Sedoheptulose 7-phosphate + D-Glyceraldehyde 3-phosphate <=> D-Ribose 5-phosphate + D-Xylulose 5-phosphate (R01641, EC 2.2.1.1). Catalysed by transketolase: tkta, tkt, tktb.
4) D-Xylulose 5-phosphate <=> D-Ribulose 5-phosphate. D-Ribulose 5-phosphate <=> D-Xylulose 5-phosphate (R01529, EC 5.1.3.1). Catalysed by ribulose-phosphate 3-epimerase: rpe (116723400).
5) D-Ribulose 5-phosphate <=> D-Ribose 5-phosphate. D-Ribose 5-phosphate <=> D-Ribulose 5-phosphate (R01056, EC 5.3.1.6). Catalysed by ribose 5-phosphate isomerase A: rpia (116709282).

Reaction sequence 4
1) Oxaloacetate + Acetyl-CoA => Citrate. Citrate + CoA <=> Acetyl-CoA + H2O + Oxaloacetate (R00351, EC 2.3.3.1). Catalysed by citrate synthase: cs (116715634).
2) Citrate => Isocitrate. Citrate <=> cis-Aconitate + H2O (R01325, EC 4.2.1.3). Catalysed by aconitate hydratase: aco2 (116726820), aco1 (116732760), 116735905. Then: Isocitrate <=> cis-Aconitate + H2O (R01900, EC 4.2.1.3). Catalysed by aconitate hydratase: aco2, aco1, 116735905. Alternatively: Citrate <=> Isocitrate (R01324, EC 4.2.1.3). Catalysed by aconitate hydratase: aco2, aco1, 116735905.
3) Isocitrate => 2-Oxoglutarate. Isocitrate + NADP+ <=> Oxalosuccinate + NADPH + H+ (R01899, EC 1.1.1.42). Catalysed by isocitrate dehydrogenase: 116718497, idh1 (116723247), idh2 (116732764). Then: Oxalosuccinate <=> 2-Oxoglutarate + CO2 (R00268, EC 1.1.1.42). Catalysed by isocitrate dehydrogenase: 116718497, idh1, idh2. Alternatively: Isocitrate + NADP+ <=> 2-Oxoglutarate + CO2 + NADPH + H+ (R00267, EC 1.1.1.42). Catalysed by isocitrate dehydrogenase: 116718497, idh1, idh2. Alternatively: Isocitrate + NAD+ <=> 2-Oxoglutarate + CO2 + NADH + H+ (R00709, EC 1.1.1.41). Catalysed by isocitrate dehydrogenase (NAD+): idh3b (116711082), idh3a (116718135), idh3g (116726983).

Reaction sequence 5
1) 3-Phospho-D-glycerate <=> 3-Phosphonooxypyruvate. 3-Phospho-D-glycerate + NAD+ <=> 3-Phosphonooxypyruvate + NADH + H+ (R01513, EC 1.1.1.95). Catalysed by D-3-phosphoglycerate dehydrogenase / 2-oxoglutarate reductase: phgdh (116722894).
2) 3-Phosphonooxypyruvate <=> O-Phospho-L-serine. O-Phospho-L-serine + 2-Oxoglutarate <=> 3-Phosphonooxypyruvate + L-Glutamate (R04173, EC 2.6.1.52). Catalysed by phosphoserine aminotransferase: psat1 (116730292).
3) O-Phospho-L-serine => L-Serine. O-Phospho-L-serine + H2O <=> L-Serine + Orthophosphate (R00582, EC 3.1.3.3). Catalysed by phosphoserine phosphatase: psph (116708160).

Reaction sequence 6
1) L-Serine + L-Homocysteine => L-Cystathionine. L-Serine + L-Homocysteine <=> L-Cystathionine + H2O (R01290, EC 4.2.1.22). Catalysed by cystathionine beta-synthase: 116716047, cbsb (116722914).
2) L-Cystathionine => L-Cysteine. L-Cystathionine + H2O <=> L-Cysteine + Ammonia + 2-Oxobutanoate (R01001, EC 4.4.1.1). Catalysed by cystathionine gamma-lyase: cth (116725975).

Further reactions
- 3-Methyl-2-oxobutanoic acid <=> L-Valine. L-Valine + 2-Oxoglutarate <=> 3-Methyl-2-oxobutanoic acid + L-Glutamate (R01214, EC 2.6.1.42). Catalysed by branched-chain amino acid aminotransferase: bcat2 (116735956), bcat1 (116736735).
- (S)-3-Methyl-2-oxopentanoic acid <=> L-Isoleucine. L-Isoleucine + 2-Oxoglutarate <=> (S)-3-Methyl-2-oxopentanoic acid + L-Glutamate (R02199, EC 2.6.1.42). Catalysed by branched-chain amino acid aminotransferase: bcat2, bcat1.
- L-Homocysteine => L-Methionine. 5-Methyltetrahydrofolate + L-Homocysteine <=> Tetrahydrofolate + L-Methionine (R00946, EC 2.1.1.13). Catalysed by 5-methyltetrahydrofolate--homocysteine methyltransferase: mtr (116727287).
- L-Glutamate => N-Acetyl-L-glutamate. Acetyl-CoA + L-Glutamate <=> CoA + N-Acetyl-L-glutamate (R00259, EC 2.3.1.1). Catalysed by N-acetylglutamate synthase: nags (116736266).
- L-Threonine => 2-Oxobutanoate. L-Threonine <=> 2-Oxobutanoate + Ammonia (R00996, EC 4.3.1.19). Catalysed by threonine dehydratase: 116712717; L-serine/L-threonine ammonia-lyase: 116708700, 116725335, sds (116729256).
- L-Methionine => S-Adenosyl-L-methionine. Orthophosphate + Diphosphate + S-Adenosyl-L-methionine <=> ATP + L-Methionine + H2O (R00177, EC 2.5.1.6). Catalysed by S-adenosylmethionine synthetase: mat1a (116713317), mat2al (116724124), mat2aa (116724956), mat2b (116727842), mat2ab (116730342).
- N-Acetylornithine => L-Ornithine. N-Acetylornithine + H2O <=> Acetate + L-Ornithine (R00669, EC 3.5.1.14). Catalysed by aminoacylase: 116710200.
- D-Fructose 6-phosphate <=> D-Fructose 1,6-bisphosphate. ATP + D-Fructose 6-phosphate <=> ADP + D-Fructose 1,6-bisphosphate (R00756, EC 2.7.1.11). Catalysed by 6-phosphofructokinase 1: pfkmb (116711067), pfkpa (116711500), pfkp (116720894), 116723370, pfkma (116726676).
- D-Fructose 1,6-bisphosphate <=> D-Glyceraldehyde 3-phosphate. D-Fructose 1,6-bisphosphate <=> Glycerone phosphate + D-Glyceraldehyde 3-phosphate (R01068, EC 4.1.2.13). Catalysed by fructose-bisphosphate aldolase, class I: 116708057, aldob (116713946), aldoab (116727071), aldocb (116728579).
- Phenylpyruvate => L-Phenylalanine. L-Phenylalanine + 2-Oxoglutarate <=> Phenylpyruvate + L-Glutamate (R00694, EC 2.6.1.1). Catalysed by aspartate aminotransferase, cytoplasmic: got1 (116713456), 116720250; aspartate aminotransferase, mitochondrial: got2b (116718618).
- 3-(4-Hydroxyphenyl)pyruvate => L-Tyrosine. L-Tyrosine + 2-Oxoglutarate <=> 3-(4-Hydroxyphenyl)pyruvate + L-Glutamate (R00734, EC 2.6.1.1). Catalysed by aspartate aminotransferase, cytoplasmic: got1, 116720250; aspartate aminotransferase, mitochondrial: got2b.
- D-Ribose 5-phosphate => 5-Phospho-alpha-D-ribose 1-diphosphate. ATP + D-Ribose 5-phosphate <=> AMP + 5-Phospho-alpha-D-ribose 1-diphosphate (R01049, EC 2.7.6.1). Catalysed by ribose-phosphate pyrophosphokinase: prps1b (116714023), 116716174.
- Pyruvate => Oxaloacetate. ATP + Pyruvate + HCO3- <=> ADP + Orthophosphate + Oxaloacetate (R00344, EC 6.4.1.1). Catalysed by pyruvate carboxylase: pcxb (116733300).
- L-Aspartate <=> Oxaloacetate. L-Aspartate + 2-Oxoglutarate <=> Oxaloacetate + L-Glutamate (R00355, EC 2.6.1.1). Catalysed by aspartate aminotransferase, cytoplasmic: got1, 116720250; aspartate aminotransferase, mitochondrial: got2b.
- L-Aspartate => L-Asparagine. ATP + L-Aspartate + L-Glutamine + H2O <=> AMP + Diphosphate + L-Asparagine + L-Glutamate (R00578, EC 6.3.5.4). Catalysed by asparagine synthase (glutamine-hydrolysing): asns (116731519).
- L-Glutamate => L-Glutamine. ATP + L-Glutamate + Ammonia <=> ADP + Orthophosphate + L-Glutamine (R00253, EC 6.3.1.2). Catalysed by glutamine synthetase: glula (116721765), 116724566, 116726187.
- L-Threonine <=> Glycine. L-Threonine <=> Glycine + Acetaldehyde (R00751, EC 4.1.2.48). Catalysed by threonine aldolase: tha1 (116727580).
- Glycine <=> L-Serine. 5,10-Methylenetetrahydrofolate + Glycine + H2O <=> Tetrahydrofolate + L-Serine (R00945, EC 2.1.2.1). Catalysed by glycine hydroxymethyltransferase: shmt2 (116710574), 116728365, shmt1 (116735745).
- L-Serine => Pyruvate. L-Serine <=> Pyruvate + Ammonia (R00220, EC 4.3.1.17, 4.3.1.19). Catalysed by threonine dehydratase: 116712717; L-serine/L-threonine ammonia-lyase: 116708700, 116725335, sds.
- 2-Oxoglutarate <=> L-Glutamate. L-Alanine + 2-Oxoglutarate <=> Pyruvate + L-Glutamate (R00258, EC 2.6.1.2). Catalysed by alanine transaminase: si:ch211-217a12.1 (116711774), gpt (116721727), 116722217, 116725879, 116726536, 116726537.
- L-Phenylalanine => L-Tyrosine. Tetrahydrobiopterin + L-Phenylalanine + Oxygen <=> Dihydrobiopterin + L-Tyrosine + H2O (R01795, EC 1.14.16.1). Catalysed by phenylalanine-4-hydroxylase: pah (116737019).
- L-Leucine <=> 4-Methyl-2-oxopentanoate. L-Leucine + 2-Oxoglutarate <=> 4-Methyl-2-oxopentanoate + L-Glutamate (R01090, EC 2.6.1.42). Catalysed by branched-chain amino acid aminotransferase: bcat2, bcat1.

Name of this pathway: Biosynthesis of amino acids - Xiphophorus hellerii (green swordtail)
KEGG pathway xhe01230
Class: Pathway map

Modules complete in this genome
- Serine biosynthesis, glycerate-3P => serine (M00020)
- Urea cycle (M00029)
- Cysteine biosynthesis, homocysteine + serine => cysteine (M00338)
- Citrate cycle, first carbon oxidation, oxaloacetate => 2-oxoglutarate (M00010)
- Glycolysis, core module involving three-carbon compounds (M00002)
- PRPP biosynthesis, ribose-5P => PRPP (M00005)
- Pentose phosphate pathway, non-oxidative phase, fructose-6P => ribose-5P (M00007)
- Arginine biosynthesis, ornithine => arginine (M00844)
